Biosynthesis of ansamycins in Listeria monocytogenes L312
Subsystem of Path2Models BMID000000142215, a genome-scale metabolic model of Listeria monocytogenes L312. It holds 1 reaction and 5 genes.
The model assigns no subsystems; reactions are grouped by the KEGG pathway of their KEGG reaction, so a group may be only a fragment of its pathway. Arrows are two-way because the pipeline did not curate directions.

- sedoheptulose 7-phosphate(2-) + 1-deoxy-1-imino-D-erythrose 4-phosphate <=> 3-amino-3-deoxy-D-fructose 6-phosphate + D-ribose 5-phosphate in the intracellular. sedoheptulose-7-phosphate:D-glyceraldehyde-3-phosphate glycolaldehydetransferase (EC 2.2.1.-, 2.2.1.1), encoded by LMOL312_0340 or LMOL312_1033 or LMOL312_1034 or LMOL312_1302 or LMOL312_2626.

Genes: LMOL312_0340, LMOL312_1033, LMOL312_1034, LMOL312_1302, LMOL312_2626